Pseudomonas_aeruginosa_T38079_SEED_model (liaochen1988/Source_code_for_Pseudomonas_Metabolomics_Paper): Citrate cycle (TCA cycle)
Organism: Pseudomonas aeruginosa
10 reactions and 14 genes.
The model file names no subsystems; reactions are grouped by the subsystem or pathway that their identifiers have in BiGG, VMH, KEGG or MetaCyc, so a group may be only a fragment of its pathway.

- ATP + CoA + Succinate <=> ADP + Phosphate + Succinyl-CoA in the cytosol_0. Succinate:CoA ligase (ADP-forming) (EC 6.2.1.5), encoded by fig|287.6628.peg.3797 and fig|287.6628.peg.3796.
- Succinyl-CoA + Dihydrolipoamide <=> CoA + S-Succinyldihydrolipoamide in the cytosol_0. succinyl-CoA:enzyme N6-(dihydrolipoyl)lysine S-succinyltransferase (EC 2.3.1.61), encoded by fig|287.6628.peg.3799.
- Lipoamide + 3-Carboxy-1-hydroxypropyl-ThPP <=> TPP + S-Succinyldihydrolipoamide in the cytosol_0. 3-Carboxy-1-hydroxypropyl-ThPP:lipoamde (EC 1.2.4.2), encoded by fig|287.6628.peg.3800 or fig|287.6628.peg.6155.
- 2-Oxoglutarate + TPP + H+ => CO2 + 3-Carboxy-1-hydroxypropyl-ThPP in the cytosol_0. 2-Oxoglutarate:Thiamin diphosphate 2-oxidoreductase(decarboxylating (EC 1.2.4.2), encoded by fig|287.6628.peg.3800 or fig|287.6628.peg.6155.
- L-Malate <=> H2O + Fumarate in the cytosol_0. S malate hydro lyase fumarate forming (EC 4.2.1.2), encoded by fig|287.6628.peg.4973 or (fig|287.6628.peg.5113 or fig|287.6628.peg.4572).
- NADP + Isocitrate <=> NADPH + H+ + Oxalosuccinate in the cytosol_0. Isocitrate:NADP+ oxidoreductase (decarboxylating) (EC 1.1.1.42), encoded by fig|287.6628.peg.2439 or fig|287.6628.peg.2438.
- H+ + Oxalosuccinate => CO2 + 2-Oxoglutarate in the cytosol_0. oxalosuccinate carboxy lyase 2 oxoglutarate forming (EC 1.1.1.42, 4.1.1.-), encoded by fig|287.6628.peg.2438 or fig|287.6628.peg.2439.
- Isocitrate <=> H2O + cis-Aconitate in the cytosol_0. isocitrate hydro lyase cis aconitate forming (EC 4.2.1.3), encoded by fig|287.6628.peg.3591 or ((fig|287.6628.peg.3591 or fig|287.6628.peg.3827) and fig|287.6628.peg.3827).
- Citrate <=> H2O + cis-Aconitate in the cytosol_0. citrate hydro lyase cis aconitate forming (EC 4.2.1.3, 4.2.1.4), encoded by fig|287.6628.peg.3591 or ((fig|287.6628.peg.3827 or fig|287.6628.peg.3591) and fig|287.6628.peg.3827).
- H2O + Acetyl-CoA + Oxaloacetate => CoA + H+ + Citrate in the cytosol_0. acetyl CoA oxaloacetate C acetyltransferase thioester hydrolysing (EC 2.3.3.1, 2.3.3.16, 2.3.3.3), encoded by fig|287.6628.peg.3805 or fig|287.6628.peg.1210.

Genes: fig|287.6628.peg.2438, fig|287.6628.peg.2439, fig|287.6628.peg.3800, fig|287.6628.peg.6155, fig|287.6628.peg.3799, fig|287.6628.peg.3797, fig|287.6628.peg.3796, fig|287.6628.peg.4973, fig|287.6628.peg.5113, fig|287.6628.peg.4572, fig|287.6628.peg.3591, fig|287.6628.peg.3827, fig|287.6628.peg.3805, fig|287.6628.peg.1210